# Phospholipid Biosynthesis CL(16:0/16:0/16:1(9Z)/14:0) (SMP0001276, PW001260)

Organism: Escherichia coli
Category: Metabolite Pathway / Metabolic

## Description
Phospholipids are membrane components in E. coli. The major phospholipids of E. coli are phosphatidylethanolamine, phosphatidylglycerol, and cardiolipin. All phospholipids contain sn-glycerol-3-phosphate esterified with fatty acids at the sn-1 and sn-2 positions. The reaction starts from a glycerone phosphate (dihydroxyacetone phosphate) produced in glycolysis. The glycerone phosphate is transformed into an sn-glycerol 3-phosphate (glycerol 3 phosphate) by NADPH-driven glycerol-3-phosphate dehydrogenase. sn-Glycerol 3-phosphate is transformed to a 1-acyl-sn-glycerol 3-phosphate (lysophosphatidic acid). This can be achieved by an sn-glycerol-3-phosphate acyltransferase that interacts either with a long-chain acyl-CoA or with an acyl-[acp]. The 1-acyl-sn-glycerol 3-phosphate is transformed into a 1,2-diacyl-sn-glycerol 3-phosphate (phosphatidic acid) through a 1-acylglycerol-3-phosphate O-acyltransferase. This compound is then converted into a CPD-diacylglycerol through a CTP phosphatidate cytididyltransferase. CPD-diacylglycerol can be transformed either into an L-1-phosphatidylserine or an L-1-phosphatidylglycerol-phosphate through a phosphatidylserine synthase or a phosphatidylglycerophosphate synthase, respectively. The L-1-phosphatidylserine transforms into L-1-phosphatidylethanolamine through a phosphatidylserine decarboxylase. On the other hand, L-1-phosphatidylglycerol-phosphate gets transformed into an L-1-phosphatidyl-glycerol through a phosphatidylglycerophosphatase. These 2 products combine to produce a cardiolipin and an ethanolamine. The L-1 phosphatidyl-glycerol can also interact with cardiolipin synthase resulting in a glycerol and a cardiolipin.

## Reactions and transport
1. Dihydroxyacetone phosphate + Hydrogen Ion + NADPH => NADP + Glycerol 3-phosphate; catalysed by glycerol-3-phosphate dehydrogenase (aerobic) (gpsA); EC 1.1.1.94
2. Acyl carrier protein (acpP) + Glycerol 3-phosphate => Acyl carrier protein (acpP) + LPA(18:1(9Z)/0:0); catalysed by Glycerol-3-phosphate acyltransferase (plsB)
3. LPA(18:1(9Z)/0:0) + Stearoyl-CoA => Coenzyme A + DG(19:1(9Z)/18:1(9Z)/0:0); catalysed by 1-acyl-sn-glycerol-3-phosphate acyltransferase (plsC)
4. Cytidine triphosphate + Hydrogen Ion + DG(19:1(9Z)/18:1(9Z)/0:0) => CDP-DG(19:1(9Z)/18:1(9Z)) + Pyrophosphate; catalysed by Phosphatidate cytidylyltransferase (cdsA)
5. CDP-DG(19:1(9Z)/18:1(9Z)) + Glycerol 3-phosphate => Cytidine monophosphate + Hydrogen Ion + PGP(18:1(9Z)/18:1(9Z)); catalysed by CDP-diacylglycerol--glycerol-3-phosphate 3-phosphatidyltransferase (pgsA)
6. CDP-DG(19:1(9Z)/18:1(9Z)) + L-Serine => Cytidine monophosphate + Hydrogen Ion + PS(19:iso/18:1(9Z)); catalysed by CDP-diacylglycerol--serine O-phosphatidyltransferase (pssA)
7. Acyl carrier protein (acpP) + LPA(18:1(9Z)/0:0) => Acyl carrier protein (acpP) + DG(19:1(9Z)/18:1(9Z)/0:0); catalysed by 1-acyl-sn-glycerol-3-phosphate acyltransferase (plsC)
8. Octadecenoyl-CoA (N-C18:1CoA) + Glycerol 3-phosphate => Coenzyme A + LPA(18:1(9Z)/0:0); catalysed by Glycerol-3-phosphate acyltransferase (plsB)
9. Hydrogen ion + PS(14:0/16:1(9Z)) => PE(14:0/16:1(9Z)) + Carbon dioxide; catalysed by Phosphatidylserine decarboxylase proenzyme (psd)
10. Water + PGP(16:0/16:0) => PG(16:0/16:0) + Phosphate; catalysed by phosphatidylglycerophosphatase (pgpB, pgpA)
11. PE(14:0/16:1(9Z)) + PG(16:0/16:0) => CL(16:0/16:0/16:1(9Z)/14:0) + Ethanolamine; catalysed by cardiolipin synthase c (clsC)

## Linked pathways
glycolysis and pyruvate dehydrogenase (SMP00807)

## Proteins
1-acyl-sn-glycerol-3-phosphate acyltransferase (plsC, P26647); Glycerol-3-phosphate dehydrogenase [NAD(P)+] (gpsA, P0A6S7); Phosphatidylglycerophosphatase A (pgpA, P18200); CDP-diacylglycerol--serine O-phosphatidyltransferase (pssA, P23830); Acyl carrier protein (acpP, P0A6A8); Glycerol-3-phosphate acyltransferase (plsB, P0A7A7); CDP-diacylglycerol--glycerol-3-phosphate 3-phosphatidyltransferase (pgsA, P0ABF8); cardiolipin synthase c (clsC, P75919); Phosphatidate cytidylyltransferase (cdsA, P0ABG1); Phosphatidylserine decarboxylase proenzyme (psd, P0A8K1); Phosphatidylglycerophosphatase B (pgpB, P0A924)

## Metabolites
CDP-DG(19:1(9Z)/18:1(9Z)); CL(16:0/16:0/16:1(9Z)/14:0); Carbon dioxide; Coenzyme A; Cytidine monophosphate; Cytidine triphosphate; DG(19:1(9Z)/18:1(9Z)/0:0); Dihydroxyacetone phosphate; Ethanolamine; Glycerol 3-phosphate; Hydrogen Ion; Hydrogen ion; L-Serine; LPA(18:1(9Z)/0:0); NADP; NADPH; Octadecenoyl-CoA (N-C18:1CoA); PE(14:0/16:1(9Z)); PG(16:0/16:0); PGP(16:0/16:0); PGP(18:1(9Z)/18:1(9Z)); PS(14:0/16:1(9Z)); PS(19:iso/18:1(9Z)); Phosphate; Pyrophosphate; Stearoyl-CoA; Water

## References
PMID 26443744, PMID 8041620, PMID 9278503, PMID 16738553, PMID 10074094, PMID 6251087, PMID 6997313, PMID 1557036, PMID 2995358, PMID 2002065, PMID 9205837, PMID 3042771, PMID 7610040, PMID 3003065, PMID 8195097, PMID 9097040, PMID 2846511, PMID 8940025